iMM1415 (opencobra/m_model_collection): EICOSANOID METABOLISM
Organism: Mus musculus
25 reactions and 24 genes.
The model file names no subsystems; reactions are grouped by the subsystem or pathway that their identifiers have in BiGG, VMH, KEGG or MetaCyc, so a group may be only a fragment of its pathway.

- O2 + Arachidonic acid => 12-Hydroperoxyeicosa-5,8,10,14-tetraenoate in the cytosol. Arachidonate 12-lipoxygenase, encoded by Alox12.
- O2 + Arachidonic acid => 12R-Hydroperoxyeicosatetraenoate in the cytosol. Arachidonate 12-lipoxygenase R (EC 1.13.11.-), encoded by Alox12b.
- O2 + Arachidonic acid => 15-Hydroperoxyeicosatetraenoic acid in the cytosol. Arachidonate 15-lipoxygenase (EC 1.13.11.33), encoded by Alox8 or Alox15.
- O2 + Arachidonic acid => 5HPET in the cytosol. Arachidonate 5-lipoxygenase (EC 1.13.11.34), encoded by Alox5.
- 5HPET => H2O + Leukotriene A4 cytosol in the cytosol. Arachidonate 5-lipoxygenase (EC 1.13.11.34), encoded by Alox5.
- H2O + Leukotriene A4 cytosol => Leukotriene B4(1-) in the cytosol. Leukotriene A-4 hydrolase (EC 3.3.2.6), encoded by Lta4h.
- NADPH + H+ + (13E)-11alpha-Hydroxy-9,15-dioxoprost-13-enoate => NADP+ + Prostaglandin E1 in the cytosol. Carbonyl reductase [NADPH] 1 (EC 1.1.1.197), encoded by Cbr1.
- Prostaglandin E2 + NADPH + H+ => Prostaglandin F2alpha + NADP+ in the cytosol. Carbonyl reductase [NADPH] 1 (EC 1.1.1.189), encoded by Cbr1.
- Leukotriene C4 ER + H2O <=> Leukotriene F4 cytosol + Glycine in the cytosol. Leukotriene C4 carboxypeptidase, no gene assigned.
- H2O + Leukotriene D4 ER <=> Leukotriene E4 cytosol + Glycine in the cytosol. Leukotriene D4 dipeptidase (EC 3.4.14.6), no gene assigned.
- L-Glutamate + Leukotriene E4 cytosol <=> H2O + Leukotriene F4 cytosol in the cytosol. Gamma-glutamyltransferase (EC 2.3.2.-), no gene assigned.
- Reduced glutathione + Leukotriene A4 cytosol => Leukotriene C4 ER in the endoplasmic reticulum. Leukotriene C4 synthase (EC 4.4.1.20), encoded by Ltc4s or Mgst3 or Ltc4s or Mgst2.
- Leukotriene C4 ER + H2O <=> Leukotriene D4 ER + L-Glutamate in the endoplasmic reticulum. Gamma-glutamyltransferase 5 (EC 3.4.19.14), encoded by Ggt5.
- O2 + NADPH + Arachidonic acid + H+ => H2O + 12 hydroxy arachidonic acid + NADP+ in the endoplasmic reticulum. Cytochrome P450 4B1, encoded by Cyp2f2.
- H+ + NADPH + Arachidonic acid + O2 => H2O + NADP+ + W-hydroxyl arachidonic acid in the endoplasmic reticulum. Cytochrome p450 4F12/4F2, encoded by Cyp4f14.
- O2 + H+ + NADPH + Leukotriene B4(1-) => W-hydroxyl leukotriene B4 + NADP+ + H2O in the endoplasmic reticulum. Cytochrome p450 4F12/4F2, encoded by Cyp4f18 or Cyp4f15 or Cyp4f14.
- W-hydroxyl leukotriene B4 + 1.5 O2 + NADPH => 2 H2O + NADP+ + W-carboxy leukotriene B4 in the endoplasmic reticulum. Cytochrome p450 leukotriene B4, no gene assigned.
- H+ + NADPH + Arachidonic acid + O2 => H2O + 18 hydroxy arachidonic acid + NADP+ in the endoplasmic reticulum. Cytochrome p450 4F8, encoded by Cyp4f17.
- H+ + NADPH + 2 O2 + Arachidonic acid => H2O + Prostaglandin H2 + NADP+ in the cytosol. Prostaglandin G/H synthase, encoded by Ptgs2 or Ptgs1.
- Prostaglandin H2 <=> Prostaglandin D2 in the cytosol. Prostaglandin-H2 D-isomerase [Precursor] (EC 5.3.99.2), encoded by Ptgds or Hpgds.
- H+ + NADPH + Arachidonic acid + 2 O2 => H2O + Prostaglandin H2 + NADP+ in the endoplasmic reticulum. Prostaglandin G/H synthase, encoded by Ptgs2 or Ptgs1.
- Prostaglandin H2 <=> Prostaglandin D2 in the endoplasmic reticulum. Prostaglandin-H2 D-isomerase [Precursor] (EC 5.3.99.2), encoded by Ptgds or Hpgds.
- Prostaglandin H2 <=> Prostaglandin E2 in the endoplasmic reticulum. Prostaglandin E synthase (EC 5.3.99.3), encoded by Ptges2 or Ptges2 or Ptges or Ptges2 or Ptges or Ptges2.
- Prostaglandin H2 <=> Prostaglandin I2 in the endoplasmic reticulum. Prostaglandin I2 synthase (EC 5.3.99.4), encoded by Ptgis.
- Prostaglandin H2 => Thromboxane A2 in the endoplasmic reticulum. Thromboxane-A synthase (EC 5.3.99.5), encoded by Tbxas1.